Organism: Bos taurus
Category: Metabolite Pathway / Metabolic
Propagated by homology from SMP0026942

Summary:
A triglyceride (TG, triacylglycerol, TAG, or triacylglyceride) is an ester derived from glycerol and three fatty acids. Triglycerides are the main constituents of body fat in humans and other animals, as well as vegetable fat. They are also present in the blood to enable the bidirectional transference of adipose fat and blood glucose from the liver, and are a major component of human skin oils. (Wikipedia) De novo biosynthesis of triglycerides is also known as the phosphatidic acid pathway, and it is mainly associated with the liver and adipose tissue. All membrane-localized enzymes are coloured dark green in the image. First, dihydroxyacetone phosphate (or glycerone phosphate) from glycolysis is used by the cytosolic enzyme glycerol-3-phosphate dehydrogenase [NAD(+)] to synthesize sn-glycerol 3-phosphate. Second, the mitochondrial outer membrane enzyme glycerol-3-phosphate acyltransferase esterifies an acyl-group to the sn-1 position of sn-glycerol 3-phosphate to form 1-acyl-sn-glycerol 3-phosphate (lysophosphatidic acid or LPA). The next three steps are localized to the endoplasmic reticulum membrane. The enzyme 1-acyl-sn-glycerol-3-phosphate acyltransferase converts LPA into phosphatidic acid (1,2-diacyl-sn-glycerol 3-phosphate) by esterifying an acyl-group to the sn-2 position of the glycerol backbone. Next, magnesium-dependent phosphatidate phosphatase catalyzes the conversion of phosphatidic acid into diacylglycerol. Last, the enzyme diacylglycerol O-acyltransferase synthesizes triacylglycerol from diacylglycerol and a fatty acyl-CoA.

Proteins:
Glycerol-3-phosphate dehydrogenase [NAD(+)], cytoplasmic (GPD1, Q5EA88)

Metabolites:
Coenzyme A; Decanoyl-CoA; DG(10:0/17:0/0:0); Dihydroxyacetone phosphate; Glycerol 3-phosphate; Heptadecanoyl-CoA; Hydrogen Ion; LysoPA(10:0/0:0); NAD; NADH; Octanoyl-CoA; PA(10:0/17:0); Phosphate; TG(10:0/17:0/8:0); Water

Reactions among these elements:
1. Dihydroxyacetone phosphate + NADH => Glycerol 3-phosphate + NAD; catalyst: Glycerol-3-phosphate dehydrogenase [NAD(+)], cytoplasmic (GPD1)
2. Decanoyl-CoA + Glycerol 3-phosphate => Coenzyme A + LysoPA(10:0/0:0); catalyst: Glycerol-3-phosphate acyltransferase (GNPAT), glycerol-3-phosphate acyltransferase
3. LysoPA(10:0/0:0) + Heptadecanoyl-CoA => Coenzyme A + PA(10:0/17:0); catalyst: 1-Acyl-sn-glycerol-3-phosphate acyltransferase (AGPAT1)
4. PA(10:0/17:0) + Water => DG(10:0/17:0/0:0) + Phosphate; catalyst: Phosphatidate phosphatase
5. DG(10:0/17:0/0:0) + Octanoyl-CoA => TG(10:0/17:0/8:0) + Coenzyme A; catalyst: Diacylglycerol O-acyltransferase

References:
PMID 16305752, PMID 16276094, PMID 11860120, PMID 19393038, PMID 11827942, PMID 12077321

Pathway: De Novo Triacylglycerol Biosynthesis TG(10:0/17:0/8:0) (SMP0158745)